AGORA2 Escherichia coli KTE160: Aminosugar metabolism
Organism: Escherichia coli KTE160
18 reactions and 35 genes.

reaction | equation | compartment | EC | gene rule | PMID
ACNML: N-Acetylneuraminate lyase | N-acetylneuraminate → N-acetyl-D-mannosamine + Pyruvate | cytosol | 4.1.3.3 | (WP_001149834.1 or WKE_RS00470 or WKE_RS06850 or WP_000224714.1) or (WP_000224714.1 or WP_001149834.1 or WKE_RS06850 or WKE_RS00470) | -
AMANK: N-Acetyl-D-Mannosamine Kinase | N-acetyl-D-mannosamine + ATP → N-acetyl-D-mannosamine 6-phosphate(2-) + ADP + proton | cytosol | 2.7.1.60 | WKE_RS06865 or WP_000209058.1 or WP_000629094.1 or WKE_RS00465 | -
AMANAPEr: N-acetylmannosamine 6-phosphate epimerase | N-acetyl-D-mannosamine 6-phosphate(2-) ⇌ N-acetyl-D-glucosamine 6-phosphate(2-) | cytosol | 5.1.3.9 | WKE_RS06860 | -
ACGAMPM: Phosphoacetylglucosamine Mutase | N-acetyl-D-glucosamine 6-phosphate(2-) ⇌ N-Acetyl-D-glucosamine 1-phosphate | cytosol | 5.4.2.3 | WKE_RS22495 or WP_000090568.1 or WP_000816471.1 | -
UAGDP: UDP-N-Acetylglucosamine Diphosphorylase | N-Acetyl-D-glucosamine 1-phosphate + proton + UTP → Diphosphate + UDP-N-acetyl-alpha-D-glucosamine(2-) | cytosol | 2.7.7.23 | 1169395.3.4004_5_4.peg | -
UAG2E: UDP-N-acetylglucosamine 2-epimerase | UDP-N-acetyl-alpha-D-glucosamine(2-) ⇌ UDP-N-acetyl-D-mannosamine | cytosol | 5.1.3.14 | WP_000866670.1 or WKE_RS03790 | -
UACMAMO: UDP-N-acetyl-D-mannosamine oxidoreductase | Water + 2 Nicotinamide adenine dinucleotide + UDP-N-acetyl-D-mannosamine → 3 proton + 2 Nicotinamide adenine dinucleotide - reduced + UDP-N-acetyl-D-mannosaminouronate | cytosol | 1.1.1.336 | WKE_RS03785 or WP_000006609.1 | -
UAG2EMA: UDP-N-acetyl-D-glucosamine 2-epimerase (Hydrolysis) | Water + UDP-N-acetyl-alpha-D-glucosamine(2-) ⇌ N-acetyl-D-mannosamine + proton + UDP | cytosol | 3.2.1.183, 5.1.3.14, 5.1.3.7 | WP_000866670.1 or WKE_RS03790 | -
AMAPH: N-Acetyl-D-mannosamine 6-phosphate hydrolase | N-acetyl-D-mannosamine + hydrogenphosphate ⇌ N-acetyl-D-mannosamine 6-phosphate(2-) + Water | cytosol | - | WP_001298457.1 | -
UAG4E: UDP-N-Acetylglucosamine 4-Epimerase | UDP-N-acetyl-alpha-D-glucosamine(2-) ⇌ UDP-N-acetyl-D-galactosamine(2-) | cytosol | 5.1.3.7 | WKE_RS18970 or (WP_001265443.1 or WKE_RS18970 or WKE_RS12640) | -
UAGAAT: UDP-N-acetylglucosamine acyltransferase | (R)-3-Hydroxytetradecanoyl-[acyl-carrier protein] + UDP-N-acetyl-alpha-D-glucosamine(2-) ⇌ acyl carrier protein + UDP-3-O-(3-hydroxytetradecanoyl)-N-acetylglucosamine | cytosol | 2.3.1.129 | WP_000565966.1 or WKE_RS21510 | -
UAGCVT_r: UDP-N-acetylglucosamine 1-carboxyvinyltransferase (EC 2.5.1.7) | Phosphoenolpyruvate + UDP-N-acetyl-alpha-D-glucosamine(2-) ⇌ hydrogenphosphate + UDP-N-acetyl-3-O-(1-carboxyvinyl)-D-glucosamine | cytosol | 2.5.1.7 | WKE_RS06995 or WP_000357259.1 | -
AGDC: N-Acetylglucosamine-6-Phosphate Deacetylase | N-acetyl-D-glucosamine 6-phosphate(2-) + Water → Acetate + D-Glucosamine 6-phosphate | cytosol | 3.5.1.25 | WP_000271154.1 or WP_001298321.1 or WKE_RS19340 | -
G6PDA: Glucosamine-6-Phosphate Deaminase | D-Glucosamine 6-phosphate + Water → D-Fructose 6-phosphate + Ammonium | cytosol | 3.5.99.6 | WKE_RS19335 or WP_001237080.1 or WP_000766877.1 | -
GF6PTA: Glutamine-Fructose-6-Phosphate Transaminase | D-Fructose 6-phosphate + L-glutamine → D-Glucosamine 6-phosphate + L-glutamate | cytosol | 2.6.1.16 | 1169395.3.4003.peg | -
AHEXASE3: Hexosaminidase | N,N-diacetylchitobiose + Water ⇌ 2 N-acetyl-D-glucosamine | cytosol | 3.2.1.52 | WP_000529307.1 | -
G4E: UDPglucosamine 4-epimerase | UDP-glucosamine ⇌ UDP-galactosamine | cytosol | - | WKE_RS12640 or WP_001265443.1 or WKE_RS18970 | -
HEX10: Hexokinase (D-Glucosamine:ATP) | ATP + D-Glucosamine → ADP + D-Glucosamine 6-phosphate + proton | cytosol | 2.7.1.1, 2.7.1.8 | WKE_RS12020 or WP_001207098.1 | -